Model Exported from COBRA Toolbox (emilpaulitz/PCM): Glycolysis / Gluconeogenesis
Organism: an organism or community that the file does not name
13 reactions and 36 genes.

reaction | equation | compartment | EC | gene rule | PMID
2-phospho-D-glycerate hydro-lyase (phosphoenolpyruvate-forming) | 2-Phosphoglycerate <-> H2O, water + Phosphoenolpyruvate | chloroplast | 4.2.1.11 | LOC102602244 or lcl_NW_006238987.1_prot_XP_006345074.1_8775 | -
ATP:pyruvate,water phosphotransferase | H2O, water + Adenosine 5-triphosphate + Pyruvate -> Orthophosphate + Adenosine 5-monophosphate + Phosphoenolpyruvate + 2 H+, proton | chloroplast | 2.7.9.2 | GRMZM2G412611_T01.CDS | -
Pyr kinase | Adenosine 5-diphosphate + Phosphoenolpyruvate + H+, proton -> Adenosine 5-triphosphate + Pyruvate | chloroplast | 2.7.1.40 | (At1g32440 and lcl_NW_006239308.1_prot_XP_006362155.1_30147) or (lcl_NW_006239308.1_prot_XP_006362155.1_30147 and lcl_NW_006239577.1_prot_XP_006366641.1_35786) | -
ATP:pyruvate,phosphate phosphotransferase | Adenosine 5-triphosphate + Orthophosphate + Pyruvate -> Diphosphate, Pyrophosphate + Adenosine 5-monophosphate + Phosphoenolpyruvate + H+, proton | chloroplast | 2.7.9.1 | lcl_NW_006239461.1_prot_XP_006365278.1_34078 | -
pyruvate:pyruvate acetaldehydetransferase (decarboxylating); | 2 Pyruvate + H+, proton -> CO2, carbon dioxide + 2-Acetolactate | chloroplast | 2.2.1.6 | LOC102588606 or LOC102594064 or LOC102595762 or lcl_NW_006239025.1_prot_XP_006348357.1_12911 or lcl_NW_006239292.1_prot_XP_006361740.1_29614 | -
ATP:D-fructose-6-phosphate 1-phosphotransferase | Adenosine 5-triphosphate + H+, proton + D-Fructose 6-phosphate -> Adenosine 5-diphosphate + Fructose 1,6-bisphosphate | chloroplast | 2.7.1.11 | LOC102586088 or lcl_NW_006239010.1_prot_XP_006346747.1_10892 | -
alpha-D-Glucose 1-phosphate 1,6-phosphomutase | 2 H+, proton + Glucose 1-phosphate <-> alpha-D-Glucose 6-phosphate | chloroplast | 5.4.2.2 | LOC102585015 or lcl_NW_006239332.1_prot_NP_001275281.1_30819 | -
enzyme N6-(dihydrolipoyl)lysine:NAD+ oxidoreductase | Nicotinamide adenine dinucleotide + Enzyme N6-(dihydrolipoyl)lysine <-> Nicotinamide adenine dinucleotide - reduced + H+, proton + Enzyme N6-(lipoyl)lysine | chloroplast | 1.8.1.4 | lcl_NW_006239023.1_prot_NP_001275291.1_12624 and (lcl_NW_006239038.1_prot_NP_001275339.1_14704 or lcl_NW_006239128.1_prot_XP_006355723.1_22089) and lcl_NW_006239325.1_prot_XP_006362496.1_30557 and lcl_NW_006239261.1_prot_XP_006361002.2_28663 | -
(S)-lactate:NAD+ oxidoreductase | Nicotinamide adenine dinucleotide + (S)-Lactate <-> Nicotinamide adenine dinucleotide - reduced + Pyruvate + 2 H+, proton | chloroplast | 1.1.1.27 | Potri.003G111200 or Potri.001G122400 | -
2-(alpha-Hydroxyethyl)thiamine diphosphate:lipoamide | 2-(alpha-Hydroxyethyl)thiamine diphosphate + Enzyme N6-(lipoyl)lysine <-> ThPP, Thiamine pyrophosphate + (R)-N6-(S8-acetyldihydrolipoyl)-L-lysine residue | chloroplast | 1.2.4.1 | LOC102588815 or LOC102601242 or LOC102604284 or LOC102606109 or lcl_NW_006238988.1_prot_XP_006345233.1_8970 or lcl_NW_006239012.1_prot_XP_006346842.1_11034 or lcl_NW_006239113.1_prot_XP_006355008.1_21145 or lcl_NW_006239113.1_prot_XP_015167621.1_21144 | -
rxn00544 | ThPP, Thiamine pyrophosphate + Acetaldehyde -> 2-(alpha-Hydroxyethyl)thiamine diphosphate | chloroplast | 4.1.1.1 | - | -
Acetate:CoA ligase (AMP-forming) | Adenosine 5-triphosphate + Coenzyme A + Acetate -> Diphosphate, Pyrophosphate + Adenosine 5-monophosphate + [FA0705] CoA 2:0 [Acetyl coenzyme A] | chloroplast | 6.2.1.1 | lcl_NW_006238930.1_prot_XP_006338753.1_1038 or lcl_NW_006238982.1_prot_XP_006344535.1_8085 | -
D-glyceraldehyde-3-phosphate aldose-ketose-isomerase | Glyceraldehyde 3-phosphate <-> Dihydroxyacetone phosphate | chloroplast | 5.3.1.1 | LOC102583463 or LOC102601486 or lcl_NW_006239669.1_prot_XP_006367334.1_36688 | -